Fatty acid metabolism - Staphylococcus muscae
KEGG pathway smus01212
Organism: Staphylococcus muscae (Prokaryotes > Bacteria > Bacilli > Staphylococcus)
Genes are placed on KEGG's reference pathway by orthology. The organism may not use every step.
Only part of this genome's gene assignments is listed here.
Class: Pathway map

[Fatty acid biosynthesis, elongation (module M00083, complete in this genome)]
(1) Acetyl-[acyl-carrier protein] + Malonyl-[acyl-carrier protein] => Acetoacetyl-[acp]. Acetyl-[acyl-carrier protein] + Malonyl-[acyl-carrier protein] <=> Acetoacetyl-[acp] + CO2 + Acyl-carrier protein (R04355, EC 2.3.1.179). Catalysed by 3-oxoacyl-[acyl-carrier-protein] synthase II: fabF (C7J88_10165).
(2) Acetoacetyl-[acp] => (3R)-3-Hydroxybutanoyl-[acyl-carrier protein]. (3R)-3-Hydroxybutanoyl-[acyl-carrier protein] + NADP+ <=> Acetoacetyl-[acp] + NADPH + H+ (R04533, EC 1.1.1.100). Catalysed by 3-oxoacyl-[acyl-carrier protein] reductase: C7J88_00990, C7J88_01275.
(3) (3R)-3-Hydroxybutanoyl-[acyl-carrier protein] => But-2-enoyl-[acyl-carrier protein]. (3R)-3-Hydroxybutanoyl-[acyl-carrier protein] <=> But-2-enoyl-[acyl-carrier protein] + H2O (R04428, EC 4.2.1.59). Catalysed by 3-hydroxyacyl-[acyl-carrier-protein] dehydratase: fabZ (C7J88_04750).
(4) But-2-enoyl-[acyl-carrier protein] => Butyryl-[acp]. Butyryl-[acp] + NAD+ <=> But-2-enoyl-[acyl-carrier protein] + NADH + H+ (R04429, EC 1.3.1.9). Catalysed by enoyl-[acyl-carrier protein] reductase I: fabI (C7J88_10275); enoyl-[acyl-carrier protein] reductase II: C7J88_05280. Alternatively: Butyryl-[acp] + NADP+ <=> But-2-enoyl-[acyl-carrier protein] + NADPH + H+ (R04430, EC 1.3.1.10). Catalysed by enoyl-[acyl-carrier protein] reductase I: fabI.
(5) Butyryl-[acp] + Malonyl-[acyl-carrier protein] => 3-Oxohexanoyl-[acp]. Butyryl-[acp] + Malonyl-[acyl-carrier protein] <=> 3-Oxohexanoyl-[acp] + CO2 + Acyl-carrier protein (R04952, EC 2.3.1.179). Catalysed by 3-oxoacyl-[acyl-carrier-protein] synthase II: fabF.
(6) 3-Oxohexanoyl-[acp] => (3R)-3-Hydroxyhexanoyl-[acyl-carrier protein]. (3R)-3-Hydroxyhexanoyl-[acyl-carrier protein] + NADP+ <=> 3-Oxohexanoyl-[acp] + NADPH + H+ (R04953, EC 1.1.1.100). Catalysed by 3-oxoacyl-[acyl-carrier protein] reductase: C7J88_00990, C7J88_01275.
(7) (3R)-3-Hydroxyhexanoyl-[acyl-carrier protein] => trans-Hex-2-enoyl-[acp]. (3R)-3-Hydroxyhexanoyl-[acyl-carrier protein] <=> trans-Hex-2-enoyl-[acp] + H2O (R04954, EC 4.2.1.59). Catalysed by 3-hydroxyacyl-[acyl-carrier-protein] dehydratase: fabZ.
(8) trans-Hex-2-enoyl-[acp] => Hexanoyl-[acp]. Hexanoyl-[acp] + NAD+ <=> trans-Hex-2-enoyl-[acp] + NADH + H+ (R04955, EC 1.3.1.9). Catalysed by enoyl-[acyl-carrier protein] reductase I: fabI; enoyl-[acyl-carrier protein] reductase II: C7J88_05280. Alternatively: Hexanoyl-[acp] + NADP+ <=> trans-Hex-2-enoyl-[acp] + NADPH + H+ (R04956, EC 1.3.1.10). Catalysed by enoyl-[acyl-carrier protein] reductase I: fabI.
(9) Hexanoyl-[acp] + Malonyl-[acyl-carrier protein] => 3-Oxooctanoyl-[acp]. Hexanoyl-[acp] + Malonyl-[acyl-carrier protein] <=> 3-Oxooctanoyl-[acp] + CO2 + Acyl-carrier protein (R04957, EC 2.3.1.179). Catalysed by 3-oxoacyl-[acyl-carrier-protein] synthase II: fabF.
(10) 3-Oxooctanoyl-[acp] => (3R)-3-Hydroxyoctanoyl-[acyl-carrier protein]. (3R)-3-Hydroxyoctanoyl-[acyl-carrier protein] + NADP+ <=> 3-Oxooctanoyl-[acp] + NADPH + H+ (R04536, EC 1.1.1.100). Catalysed by 3-oxoacyl-[acyl-carrier protein] reductase: C7J88_00990, C7J88_01275.
(11) (3R)-3-Hydroxyoctanoyl-[acyl-carrier protein] => trans-Oct-2-enoyl-[acp]. (3R)-3-Hydroxyoctanoyl-[acyl-carrier protein] <=> trans-Oct-2-enoyl-[acp] + H2O (R04537, EC 4.2.1.59). Catalysed by 3-hydroxyacyl-[acyl-carrier-protein] dehydratase: fabZ.
(12) trans-Oct-2-enoyl-[acp] => Octanoyl-[acp]. Octanoyl-[acp] + NAD+ <=> trans-Oct-2-enoyl-[acp] + NADH + H+ (R04958, EC 1.3.1.9). Catalysed by enoyl-[acyl-carrier protein] reductase I: fabI; enoyl-[acyl-carrier protein] reductase II: C7J88_05280. Alternatively: Octanoyl-[acp] + NADP+ <=> trans-Oct-2-enoyl-[acp] + NADPH + H+ (R04959, EC 1.3.1.10). Catalysed by enoyl-[acyl-carrier protein] reductase I: fabI.
(13) Octanoyl-[acp] + Malonyl-[acyl-carrier protein] => 3-Oxodecanoyl-[acp]. Octanoyl-[acp] + Malonyl-[acyl-carrier protein] <=> 3-Oxodecanoyl-[acp] + CO2 + Acyl-carrier protein (R04960, EC 2.3.1.179). Catalysed by 3-oxoacyl-[acyl-carrier-protein] synthase II: fabF.
(14) 3-Oxodecanoyl-[acp] => (3R)-3-Hydroxydecanoyl-[acyl-carrier protein]. (3R)-3-Hydroxydecanoyl-[acyl-carrier protein] + NADP+ <=> 3-Oxodecanoyl-[acp] + NADPH (R04534, EC 1.1.1.100). Catalysed by 3-oxoacyl-[acyl-carrier protein] reductase: C7J88_00990, C7J88_01275.
(15) (3R)-3-Hydroxydecanoyl-[acyl-carrier protein] => trans-Dec-2-enoyl-[acp]. (3R)-3-Hydroxydecanoyl-[acyl-carrier protein] <=> trans-Dec-2-enoyl-[acp] + H2O (R04535, EC 4.2.1.59). Catalysed by 3-hydroxyacyl-[acyl-carrier-protein] dehydratase: fabZ.
(16) trans-Dec-2-enoyl-[acp] => Decanoyl-[acp]. Decanoyl-[acp] + NAD+ <=> trans-Dec-2-enoyl-[acp] + NADH + H+ (R04961, EC 1.3.1.9). Catalysed by enoyl-[acyl-carrier protein] reductase I: fabI; enoyl-[acyl-carrier protein] reductase II: C7J88_05280. Alternatively: Decanoyl-[acp] + NADP+ <=> trans-Dec-2-enoyl-[acp] + NADPH + H+ (R04962, EC 1.3.1.10). Catalysed by enoyl-[acyl-carrier protein] reductase I: fabI.
(17) Decanoyl-[acp] + Malonyl-[acyl-carrier protein] => 3-Oxododecanoyl-[acp]. Decanoyl-[acp] + Malonyl-[acyl-carrier protein] <=> 3-Oxododecanoyl-[acp] + CO2 + Acyl-carrier protein (R04963, EC 2.3.1.179). Catalysed by 3-oxoacyl-[acyl-carrier-protein] synthase II: fabF.
(18) 3-Oxododecanoyl-[acp] => (3R)-3-Hydroxydodecanoyl-[acyl-carrier protein]. (3R)-3-Hydroxydodecanoyl-[acyl-carrier protein] + NADP+ <=> 3-Oxododecanoyl-[acp] + NADPH + H+ (R04964, EC 1.1.1.100). Catalysed by 3-oxoacyl-[acyl-carrier protein] reductase: C7J88_00990, C7J88_01275.
(19) (3R)-3-Hydroxydodecanoyl-[acyl-carrier protein] => trans-Dodec-2-enoyl-[acp]. (3R)-3-Hydroxydodecanoyl-[acyl-carrier protein] <=> trans-Dodec-2-enoyl-[acp] + H2O (R04965, EC 4.2.1.59). Catalysed by 3-hydroxyacyl-[acyl-carrier-protein] dehydratase: fabZ.
(20) trans-Dodec-2-enoyl-[acp] => Dodecanoyl-[acyl-carrier protein]. Dodecanoyl-[acyl-carrier protein] + NAD+ <=> trans-Dodec-2-enoyl-[acp] + NADH + H+ (R04724, EC 1.3.1.9). Catalysed by enoyl-[acyl-carrier protein] reductase I: fabI; enoyl-[acyl-carrier protein] reductase II: C7J88_05280. Alternatively: Dodecanoyl-[acyl-carrier protein] + NADP+ <=> trans-Dodec-2-enoyl-[acp] + NADPH + H+ (R04725, EC 1.3.1.10). Catalysed by enoyl-[acyl-carrier protein] reductase I: fabI.
(21) Dodecanoyl-[acyl-carrier protein] + Malonyl-[acyl-carrier protein] => 3-Oxotetradecanoyl-[acp]. Dodecanoyl-[acyl-carrier protein] + Malonyl-[acyl-carrier protein] <=> 3-Oxotetradecanoyl-[acp] + CO2 + Acyl-carrier protein (R04726, EC 2.3.1.179). Catalysed by 3-oxoacyl-[acyl-carrier-protein] synthase II: fabF.
(22) 3-Oxotetradecanoyl-[acp] => (3R)-3-Hydroxytetradecanoyl-[acyl-carrier protein]. (3R)-3-Hydroxytetradecanoyl-[acyl-carrier protein] + NADP+ <=> 3-Oxotetradecanoyl-[acp] + NADPH + H+ (R04566, EC 1.1.1.100). Catalysed by 3-oxoacyl-[acyl-carrier protein] reductase: C7J88_00990, C7J88_01275.
(23) (3R)-3-Hydroxytetradecanoyl-[acyl-carrier protein] => trans-Tetradec-2-enoyl-[acp]. (3R)-3-Hydroxytetradecanoyl-[acyl-carrier protein] <=> trans-Tetradec-2-enoyl-[acp] + H2O (R04568, EC 4.2.1.59). Catalysed by 3-hydroxyacyl-[acyl-carrier-protein] dehydratase: fabZ.
(24) trans-Tetradec-2-enoyl-[acp] => Tetradecanoyl-[acp]. Tetradecanoyl-[acp] + NAD+ <=> trans-Tetradec-2-enoyl-[acp] + NADH + H+ (R04966, EC 1.3.1.9). Catalysed by enoyl-[acyl-carrier protein] reductase I: fabI; enoyl-[acyl-carrier protein] reductase II: C7J88_05280. Alternatively: Tetradecanoyl-[acp] + NADP+ <=> trans-Tetradec-2-enoyl-[acp] + NADPH + H+ (R04967, EC 1.3.1.10). Catalysed by enoyl-[acyl-carrier protein] reductase I: fabI.
(25) Tetradecanoyl-[acp] + Malonyl-[acyl-carrier protein] => 3-Oxohexadecanoyl-[acp]. Tetradecanoyl-[acp] + Malonyl-[acyl-carrier protein] <=> 3-Oxohexadecanoyl-[acp] + CO2 + Acyl-carrier protein (R04968, EC 2.3.1.179). Catalysed by 3-oxoacyl-[acyl-carrier-protein] synthase II: fabF.
(26) 3-Oxohexadecanoyl-[acp] => (3R)-3-Hydroxypalmitoyl-[acyl-carrier protein]. (3R)-3-Hydroxypalmitoyl-[acyl-carrier protein] + NADP+ <=> 3-Oxohexadecanoyl-[acp] + NADPH + H+ (R04543, EC 1.1.1.100). Catalysed by 3-oxoacyl-[acyl-carrier protein] reductase: C7J88_00990, C7J88_01275.
(27) (3R)-3-Hydroxypalmitoyl-[acyl-carrier protein] => trans-Hexadec-2-enoyl-[acp]. (3R)-3-Hydroxypalmitoyl-[acyl-carrier protein] <=> trans-Hexadec-2-enoyl-[acp] + H2O (R04544, EC 4.2.1.59). Catalysed by 3-hydroxyacyl-[acyl-carrier-protein] dehydratase: fabZ.
(28) trans-Hexadec-2-enoyl-[acp] => Hexadecanoyl-[acp]. Hexadecanoyl-[acp] + NAD+ <=> trans-Hexadec-2-enoyl-[acp] + NADH + H+ (R04969, EC 1.3.1.9). Catalysed by enoyl-[acyl-carrier protein] reductase I: fabI; enoyl-[acyl-carrier protein] reductase II: C7J88_05280. Alternatively: Hexadecanoyl-[acp] + NADP+ <=> trans-Hexadec-2-enoyl-[acp] + NADPH + H+ (R04970, EC 1.3.1.10). Catalysed by enoyl-[acyl-carrier protein] reductase I: fabI.

[Fatty acid biosynthesis, initiation (module M00082, complete in this genome)]
(1) Acetyl-CoA => Malonyl-CoA. ATP + Acetyl-CoA + HCO3- <=> ADP + Orthophosphate + Malonyl-CoA (R00742, EC 6.4.1.2). Catalysed by acetyl-CoA carboxylase, biotin carboxylase subunit: C7J88_01990, accC (C7J88_02375); acetyl-CoA carboxylase carboxyl transferase subunit alpha: C7J88_01510; acetyl-CoA carboxylase carboxyl transferase subunit beta: C7J88_01505; acetyl-CoA carboxylase biotin carboxyl carrier protein: C7J88_01985, accB (C7J88_02370).
(2) Malonyl-CoA => Malonyl-[acyl-carrier protein]. Malonyl-CoA + Acyl-carrier protein <=> CoA + Malonyl-[acyl-carrier protein] (R01626, EC 2.3.1.39). Catalysed by [acyl-carrier-protein] S-malonyltransferase: fabD (C7J88_00985).
(3) From the substrate of step 1: Acetyl-CoA => Acetyl-[acyl-carrier protein]. Reaction R01624.
(4) Acetyl-[acyl-carrier protein] + Malonyl-[acyl-carrier protein] => Acetoacetyl-[acp]. Reaction R04355 (fabF), as in step 1 of module M00083.
* Alternative to steps 3-4: Acetyl-CoA + Malonyl-[acyl-carrier protein] => Acetoacetyl-[acp]. Acetyl-CoA + Malonyl-[acyl-carrier protein] <=> Acetoacetyl-[acp] + CoA + CO2 (R10707, EC 2.3.1.180). Catalysed by 3-oxoacyl-[acyl-carrier-protein] synthase III: C7J88_10160.

[Further reactions]
* 3-Oxohexanoyl-CoA <=> Butanoyl-CoA + Acetyl-CoA. Acetyl-CoA + Butanoyl-CoA <=> CoA + 3-Oxohexanoyl-CoA (R01177, EC 2.3.1.9). Catalysed by acetyl-CoA C-acetyltransferase: C7J88_08360.
* Acetoacetyl-CoA <=> Acetyl-CoA. 2 Acetyl-CoA <=> CoA + Acetoacetyl-CoA (R00238, EC 2.3.1.9). Catalysed by acetyl-CoA C-acetyltransferase: C7J88_08360.
* Hexadecanoic acid => Palmitoyl-CoA. ATP + Hexadecanoic acid + CoA <=> AMP + Palmitoyl-CoA + Diphosphate (R01280, EC 6.2.1.3). Catalysed by long-chain-fatty-acid---CoA ligase: C7J88_08355.
* Hexadecanoyl-[acp] => 3-Oxostearoyl-[acp]. Hexadecanoyl-[acp] + Malonyl-[acyl-carrier protein] <=> 3-Oxostearoyl-[acp] + Acyl-carrier protein + CO2 (R07762, EC 2.3.1.179). Catalysed by 3-oxoacyl-[acyl-carrier-protein] synthase II: fabF.
* 3-Oxostearoyl-[acp] => (3R)-3-Hydroxyoctadecanoyl-[acyl-carrier protein]. 3-Oxostearoyl-[acp] + NADPH + H+ <=> (3R)-3-Hydroxyoctadecanoyl-[acyl-carrier protein] + NADP+ (R07763, EC 1.1.1.100). Catalysed by 3-oxoacyl-[acyl-carrier protein] reductase: C7J88_00990, C7J88_01275.
* (3R)-3-Hydroxyoctadecanoyl-[acyl-carrier protein] => (2E)-Octadecenoyl-[acp]. (3R)-3-Hydroxyoctadecanoyl-[acyl-carrier protein] <=> (2E)-Octadecenoyl-[acp] + H2O (R07764, EC 2.3.1.-, 4.2.1.-). Catalysed by 3-hydroxyacyl-[acyl-carrier-protein] dehydratase: fabZ.
* (2E)-Octadecenoyl-[acp] => Octadecanoyl-[acyl-carrier protein]. (2E)-Octadecenoyl-[acp] + NADH + H+ <=> Octadecanoyl-[acyl-carrier protein] + NAD+ (R07765, EC 1.3.1.9). Catalysed by enoyl-[acyl-carrier protein] reductase I: fabI; enoyl-[acyl-carrier protein] reductase II: C7J88_05280.

[Modules complete in this genome]
* beta-Oxidation, acyl-CoA synthesis (M00086)
* Fatty acid biosynthesis, initiation (M00082)
* Fatty acid biosynthesis, elongation (M00083)
